Fatty acid biosynthesis, elongation in an organism or community that the file does not name
Subsystem of workspaceTestingODEs (franciscozorrilla/Chalmers-iGEM2018), a genome-scale metabolic model of an organism or community that the file does not name. It holds 5 reactions.

1. acetyl-CoA carboxylase (r367), EC 6.4.1.2
   Acetyl-CoA + ATP + CO2 + H2O -> ADP + Malonyl-CoA + Phosphate  (c_ere)

2. malonylCoA-acylcarrierproteintransacylase (r366), EC 2.3.1.39
   Malonyl-CoA + [acp] <-> CoA + Malonyl-[acyl-carrier protein]  (c_ere)

3. 3-oxoacyl-[acyl-carrier protein] reductase (r365), EC 2.3.1.41
   Acetyl-ACP + 7 Malonyl-[acyl-carrier protein] + 7 NADH + 7 NADPH -> 7 CO2 + 7 H2O + 7 NAD+ + 7 NADP+ + Hexadecanoyl-[acp] + 7 [acp]  (c_ere)

4. fatty-acid synthase or oleoyl-[acyl-carrier-protein] hydrolase (r364), EC 2.3.1.85
   H2O + Hexadecanoyl-[acp] -> [acp] + Hexadecanoate  (c_ere)

5. 3-oxoacyl-[acyl-carrier-protein] synthaseII/ III: Acetyl-CoA:[acyl-carrier-protein] S-acetyltransferase (r368), EC 2.3.1.41
   Acetyl-CoA + [acp] -> Acetyl-ACP + CoA  (c_ere)